A KEGG organism pathway
Organism: Methylomarinovum caldicuralii (Prokaryotes > Bacteria > other Gammaproteobacteria > Methylomarinovum)
Derived from the reference map by orthology, which does not show that the pathway is active here.

Reaction sequence 1:
(1) Pyruvate => (S)-2-Acetolactate. (S)-2-Acetolactate + CO2 <=> 2 Pyruvate (R00226, EC 2.2.1.6). Catalysed by acetolactate synthase I/II/III large subunit: MIT9_P0563; acetolactate synthase I/III small subunit: MIT9_P0562.
(2) (S)-2-Acetolactate <=> 3-Hydroxy-3-methyl-2-oxobutanoic acid (R05071, EC 1.1.1.86). Catalysed by ketol-acid reductoisomerase: MIT9_P0561.
(3) 3-Hydroxy-3-methyl-2-oxobutanoic acid => (R)-2,3-Dihydroxy-3-methylbutanoate. (R)-2,3-Dihydroxy-3-methylbutanoate + NADP+ <=> 3-Hydroxy-3-methyl-2-oxobutanoic acid + NADPH + H+ (R04440, EC 1.1.1.86). Catalysed by ketol-acid reductoisomerase: MIT9_P0561.
- Alternative to steps 2-3: (S)-2-Acetolactate => (R)-2,3-Dihydroxy-3-methylbutanoate. (R)-2,3-Dihydroxy-3-methylbutanoate + NADP+ <=> (S)-2-Acetolactate + NADPH + H+ (R04439, EC 1.1.1.86). Catalysed by ketol-acid reductoisomerase: MIT9_P0561.
(4) (R)-2,3-Dihydroxy-3-methylbutanoate => 3-Methyl-2-oxobutanoic acid. (R)-2,3-Dihydroxy-3-methylbutanoate <=> 3-Methyl-2-oxobutanoic acid + H2O (R04441, EC 4.2.1.9). Catalysed by dihydroxy-acid dehydratase: MIT9_P2154.
(5) 3-Methyl-2-oxobutanoic acid <=> L-Valine. L-Valine + 2-Oxoglutarate <=> 3-Methyl-2-oxobutanoic acid + L-Glutamate (R01214, EC 2.6.1.42). Catalysed by branched-chain amino acid aminotransferase: MIT9_P1559.
(6) New starting compound: 2-Oxobutanoate => (S)-2-Aceto-2-hydroxybutanoate. Pyruvate + 2-Oxobutanoate <=> (S)-2-Aceto-2-hydroxybutanoate + CO2 (R08648, EC 2.2.1.6). Catalysed by acetolactate synthase I/II/III large subunit: MIT9_P0563; acetolactate synthase I/III small subunit: MIT9_P0562.
(7) (S)-2-Aceto-2-hydroxybutanoate <=> (R)-3-Hydroxy-3-methyl-2-oxopentanoate (R05069, EC 1.1.1.86). Catalysed by ketol-acid reductoisomerase: MIT9_P0561.
(8) (R)-3-Hydroxy-3-methyl-2-oxopentanoate => (R)-2,3-Dihydroxy-3-methylpentanoate. (R)-2,3-Dihydroxy-3-methylpentanoate + NADP+ <=> (R)-3-Hydroxy-3-methyl-2-oxopentanoate + NADPH + H+ (R05068, EC 1.1.1.86). Catalysed by ketol-acid reductoisomerase: MIT9_P0561.
(9) (R)-2,3-Dihydroxy-3-methylpentanoate => (S)-3-Methyl-2-oxopentanoic acid. (R)-2,3-Dihydroxy-3-methylpentanoate <=> (S)-3-Methyl-2-oxopentanoic acid + H2O (R05070, EC 4.2.1.9). Catalysed by dihydroxy-acid dehydratase: MIT9_P2154.
(10) (S)-3-Methyl-2-oxopentanoic acid <=> L-Isoleucine. L-Isoleucine + 2-Oxoglutarate <=> (S)-3-Methyl-2-oxopentanoic acid + L-Glutamate (R02199, EC 2.6.1.42). Catalysed by branched-chain amino acid aminotransferase: MIT9_P1559.

Reaction sequence 2:
(1) L-Aspartate => 4-Phospho-L-aspartate. ATP + L-Aspartate <=> ADP + 4-Phospho-L-aspartate (R00480, EC 2.7.2.4). Catalysed by aspartate kinase: MIT9_P0482.
(2) 4-Phospho-L-aspartate => L-Aspartate 4-semialdehyde. L-Aspartate 4-semialdehyde + Orthophosphate + NADP+ <=> 4-Phospho-L-aspartate + NADPH + H+ (R02291, EC 1.2.1.11). Catalysed by aspartate-semialdehyde dehydrogenase: MIT9_P1156.
(3) L-Aspartate 4-semialdehyde => (2S,4S)-4-Hydroxy-2,3,4,5-tetrahydrodipicolinate. L-Aspartate 4-semialdehyde + Pyruvate <=> (2S,4S)-4-Hydroxy-2,3,4,5-tetrahydrodipicolinate + H2O (R10147, EC 4.3.3.7). Catalysed by 4-hydroxy-tetrahydrodipicolinate synthase: MIT9_P0927.
(4) (2S,4S)-4-Hydroxy-2,3,4,5-tetrahydrodipicolinate => 2,3,4,5-Tetrahydrodipicolinate. 2,3,4,5-Tetrahydrodipicolinate + NAD+ + H2O <=> (2S,4S)-4-Hydroxy-2,3,4,5-tetrahydrodipicolinate + NADH + H+ (R04198, EC 1.17.1.8). Catalysed by 4-hydroxy-tetrahydrodipicolinate reductase: MIT9_P2555. Alternatively: 2,3,4,5-Tetrahydrodipicolinate + NADP+ + H2O <=> (2S,4S)-4-Hydroxy-2,3,4,5-tetrahydrodipicolinate + NADPH + H+ (R04199, EC 1.17.1.8). Catalysed by 4-hydroxy-tetrahydrodipicolinate reductase: MIT9_P2555.
(5) 2,3,4,5-Tetrahydrodipicolinate => N-Succinyl-2-L-amino-6-oxoheptanedioate. Succinyl-CoA + 2,3,4,5-Tetrahydrodipicolinate + H2O <=> CoA + N-Succinyl-2-L-amino-6-oxoheptanedioate (R04365, EC 2.3.1.117). Catalysed by 2,3,4,5-tetrahydropyridine-2,6-dicarboxylate N-succinyltransferase: MIT9_P1916.
(6) N-Succinyl-2-L-amino-6-oxoheptanedioate => N-Succinyl-LL-2,6-diaminoheptanedioate. N-Succinyl-LL-2,6-diaminoheptanedioate + 2-Oxoglutarate <=> N-Succinyl-2-L-amino-6-oxoheptanedioate + L-Glutamate (R04475, EC 2.6.1.17). Catalysed by acetylornithine/N-succinyldiaminopimelate aminotransferase: MIT9_P2151.
(7) N-Succinyl-LL-2,6-diaminoheptanedioate => LL-2,6-Diaminoheptanedioate. N-Succinyl-LL-2,6-diaminoheptanedioate + H2O <=> Succinate + LL-2,6-Diaminoheptanedioate (R02734, EC 3.5.1.18). Catalysed by succinyl-diaminopimelate desuccinylase: MIT9_P1915.
(8) LL-2,6-Diaminoheptanedioate <=> meso-2,6-Diaminoheptanedioate (R02735, EC 5.1.1.7). Catalysed by diaminopimelate epimerase: MIT9_P0917.
(9) meso-2,6-Diaminoheptanedioate => L-Lysine. meso-2,6-Diaminoheptanedioate <=> L-Lysine + CO2 (R00451, EC 4.1.1.20). Catalysed by diaminopimelate decarboxylase: MIT9_P0916.

Reaction sequence 3:
(1) Phosphoenolpyruvate + D-Erythrose 4-phosphate => 2-Dehydro-3-deoxy-D-arabino-heptonate 7-phosphate. Phosphoenolpyruvate + D-Erythrose 4-phosphate + H2O <=> 2-Dehydro-3-deoxy-D-arabino-heptonate 7-phosphate + Orthophosphate (R01826, EC 2.5.1.54). Catalysed by 3-deoxy-7-phosphoheptulonate synthase: MIT9_P1630.
(2) 2-Dehydro-3-deoxy-D-arabino-heptonate 7-phosphate => 3-Dehydroquinate. 2-Dehydro-3-deoxy-D-arabino-heptonate 7-phosphate <=> 3-Dehydroquinate + Orthophosphate (R03083, EC 4.2.3.4). Catalysed by 3-dehydroquinate synthase: MIT9_P1667.
(3) 3-Dehydroquinate => 3-Dehydroshikimate. 3-Dehydroquinate <=> 3-Dehydroshikimate + H2O (R03084, EC 4.2.1.10). Catalysed by 3-dehydroquinate dehydratase II: MIT9_P0244.
(4) 3-Dehydroshikimate => Shikimate. Shikimate + NADP+ <=> 3-Dehydroshikimate + NADPH + H+ (R02413, EC 1.1.1.25). Catalysed by shikimate dehydrogenase: MIT9_P0601.
(5) Shikimate => Shikimate 3-phosphate. ATP + Shikimate <=> ADP + Shikimate 3-phosphate (R02412, EC 2.7.1.71). Catalysed by shikimate kinase: MIT9_P1668.
(6) Shikimate 3-phosphate => 5-O-(1-Carboxyvinyl)-3-phosphoshikimate. Phosphoenolpyruvate + Shikimate 3-phosphate <=> Orthophosphate + 5-O-(1-Carboxyvinyl)-3-phosphoshikimate (R03460, EC 2.5.1.19). Catalysed by 3-phosphoshikimate 1-carboxyvinyltransferase: MIT9_P1147.
(7) 5-O-(1-Carboxyvinyl)-3-phosphoshikimate => Chorismate. 5-O-(1-Carboxyvinyl)-3-phosphoshikimate <=> Chorismate + Orthophosphate (R01714, EC 4.2.3.5). Catalysed by chorismate synthase: MIT9_P1642.

Reaction sequence 4 (genes listed for only part of it):
(1) 5-Phospho-alpha-D-ribose 1-diphosphate => 1-(5-Phospho-D-ribosyl)-ATP. 1-(5-Phospho-D-ribosyl)-ATP + Diphosphate <=> ATP + 5-Phospho-alpha-D-ribose 1-diphosphate (R01071, EC 2.4.2.17). Catalysed by ATP phosphoribosyltransferase: MIT9_P1056; ATP phosphoribosyltransferase regulatory subunit: MIT9_P0360.
(2) 1-(5-Phospho-D-ribosyl)-ATP => Phosphoribosyl-AMP. 1-(5-Phospho-D-ribosyl)-ATP + H2O <=> Phosphoribosyl-AMP + Diphosphate (R04035, EC 3.6.1.31). Catalysed by phosphoribosyl-ATP pyrophosphohydrolase: MIT9_P1944.
(3) Phosphoribosyl-AMP => 5-(5-Phospho-D-ribosylaminoformimino)-1-(5-phosphoribosyl)-imidazole-4-carboxamide. Phosphoribosyl-AMP + H2O <=> 5-(5-Phospho-D-ribosylaminoformimino)-1-(5-phosphoribosyl)-imidazole-4-carboxamide (R04037, EC 3.5.4.19). Catalysed by phosphoribosyl-AMP cyclohydrolase: MIT9_P1583, MIT9_P1945.
(4) 5-(5-Phospho-D-ribosylaminoformimino)-1-(5-phosphoribosyl)-imidazole-4-carboxamide <=> N-(5'-Phospho-D-1'-ribulosylformimino)-5-amino-1-(5''-phospho-D-ribosyl)-4-imidazolecarboxamide (R04640, EC 5.3.1.16). Catalysed by phosphoribosylformimino-5-aminoimidazole carboxamide ribotide isomerase: MIT9_P1445, MIT9_P1947.
(5) N-(5'-Phospho-D-1'-ribulosylformimino)-5-amino-1-(5''-phospho-D-ribosyl)-4-imidazolecarboxamide => D-erythro-1-(Imidazol-4-yl)glycerol 3-phosphate. N-(5'-Phospho-D-1'-ribulosylformimino)-5-amino-1-(5''-phospho-D-ribosyl)-4-imidazolecarboxamide + L-Glutamine <=> D-erythro-1-(Imidazol-4-yl)glycerol 3-phosphate + 1-(5'-Phosphoribosyl)-5-amino-4-imidazolecarboxamide + L-Glutamate (R04558, EC 4.3.2.10). Catalysed by imidazole glycerol-phosphate synthase subunit HisF: MIT9_P1946; imidazole glycerol-phosphate synthase subunit HisH: MIT9_P1948.
(6) D-erythro-1-(Imidazol-4-yl)glycerol 3-phosphate => 3-(Imidazol-4-yl)-2-oxopropyl phosphate. D-erythro-1-(Imidazol-4-yl)glycerol 3-phosphate <=> 3-(Imidazol-4-yl)-2-oxopropyl phosphate + H2O (R03457, EC 4.2.1.19). Catalysed by imidazoleglycerol-phosphate dehydratase: MIT9_P1949.
(7) 3-(Imidazol-4-yl)-2-oxopropyl phosphate => L-Histidinol phosphate. L-Histidinol phosphate + 2-Oxoglutarate <=> 3-(Imidazol-4-yl)-2-oxopropyl phosphate + L-Glutamate (R03243, EC 2.6.1.9). Catalysed by histidinol-phosphate aminotransferase: MIT9_P1054, MIT9_P1145.
(8) L-Histidinol phosphate => L-Histidinol. Reaction R03013. No gene is listed for this step.
(9) L-Histidinol => L-Histidinal. L-Histidinol + NAD+ <=> L-Histidinal + NADH + H+ (R03012, EC 1.1.1.23). Catalysed by histidinol dehydrogenase: MIT9_P1055.
(10) L-Histidinal => L-Histidine. L-Histidinal + H2O + NAD+ <=> L-Histidine + NADH + H+ (R01163, EC 1.1.1.23). Catalysed by histidinol dehydrogenase: MIT9_P1055.

Reaction sequence 5:
(1) Chorismate => Anthranilate. Chorismate + Ammonia <=> Anthranilate + Pyruvate + H2O (R00985, EC 4.1.3.27). Catalysed by anthranilate synthase component I: MIT9_P1260; anthranilate synthase component II: MIT9_P1261. Alternatively: Chorismate + L-Glutamine <=> Anthranilate + Pyruvate + L-Glutamate (R00986, EC 4.1.3.27). Catalysed by anthranilate synthase component I: MIT9_P1260; anthranilate synthase component II: MIT9_P1261.
(2) Anthranilate => N-(5-Phospho-D-ribosyl)anthranilate. N-(5-Phospho-D-ribosyl)anthranilate + Diphosphate <=> Anthranilate + 5-Phospho-alpha-D-ribose 1-diphosphate (R01073, EC 2.4.2.18). Catalysed by anthranilate phosphoribosyltransferase: MIT9_P1262.
(3) N-(5-Phospho-D-ribosyl)anthranilate <=> 1-(2-Carboxyphenylamino)-1-deoxy-D-ribulose 5-phosphate (R03509, EC 5.3.1.24). Catalysed by phosphoribosylanthranilate isomerase: MIT9_P2600.
(4) 1-(2-Carboxyphenylamino)-1-deoxy-D-ribulose 5-phosphate => Indoleglycerol phosphate. 1-(2-Carboxyphenylamino)-1-deoxy-D-ribulose 5-phosphate <=> Indoleglycerol phosphate + CO2 + H2O (R03508, EC 4.1.1.48). Catalysed by indole-3-glycerol phosphate synthase: MIT9_P1263.
(5) Indoleglycerol phosphate => L-Tryptophan. L-Serine + Indoleglycerol phosphate <=> L-Tryptophan + D-Glyceraldehyde 3-phosphate + H2O (R02722, EC 4.2.1.20). Catalysed by tryptophan synthase alpha chain: MIT9_P2598; tryptophan synthase beta chain: MIT9_P2599.

Reaction sequence 6:
(1) Glycerone phosphate <=> D-Glyceraldehyde 3-phosphate. D-Glyceraldehyde 3-phosphate <=> Glycerone phosphate (R01015, EC 5.3.1.1). Catalysed by triosephosphate isomerase (TIM): MIT9_P0448.
(2) D-Glyceraldehyde 3-phosphate <=> 3-Phospho-D-glyceroyl phosphate. D-Glyceraldehyde 3-phosphate + Orthophosphate + NAD+ <=> 3-Phospho-D-glyceroyl phosphate + NADH + H+ (R01061, EC 1.2.1.12). Catalysed by glyceraldehyde 3-phosphate dehydrogenase (phosphorylating): MIT9_P2139.
(3) 3-Phospho-D-glyceroyl phosphate <=> 3-Phospho-D-glycerate. ATP + 3-Phospho-D-glycerate <=> ADP + 3-Phospho-D-glyceroyl phosphate (R01512, EC 2.7.2.3). Catalysed by phosphoglycerate kinase: MIT9_P2002.
(4) 3-Phospho-D-glycerate <=> 2-Phospho-D-glycerate. 2-Phospho-D-glycerate <=> 3-Phospho-D-glycerate (R01518, EC 5.4.2.11). Catalysed by 2,3-bisphosphoglycerate-dependent phosphoglycerate mutase: MIT9_P1789.
(5) 2-Phospho-D-glycerate <=> Phosphoenolpyruvate. 2-Phospho-D-glycerate <=> Phosphoenolpyruvate + H2O (R00658, EC 4.2.1.11). Catalysed by enolase 1/2/3: MIT9_P1876.
(6) Phosphoenolpyruvate => Pyruvate. ATP + Pyruvate <=> ADP + Phosphoenolpyruvate (R00200, EC 2.7.1.40). Catalysed by pyruvate kinase: MIT9_P1334, MIT9_P2138.

Reaction sequence 7:
(1) L-Glutamate => N-Acetyl-L-glutamate. Acetyl-CoA + L-Glutamate <=> CoA + N-Acetyl-L-glutamate (R00259, EC 2.3.1.1). Catalysed by glutamate N-acetyltransferase / amino-acid N-acetyltransferase: MIT9_P0350; amino-acid N-acetyltransferase: MIT9_P2155.
(2) N-Acetyl-L-glutamate => N-Acetyl-L-glutamate 5-phosphate. ATP + N-Acetyl-L-glutamate <=> ADP + N-Acetyl-L-glutamate 5-phosphate (R02649, EC 2.7.2.8). Catalysed by acetylglutamate kinase: MIT9_P2257.
(3) N-Acetyl-L-glutamate 5-phosphate => N-Acetyl-L-glutamate 5-semialdehyde. N-Acetyl-L-glutamate 5-semialdehyde + Orthophosphate + NADP+ <=> N-Acetyl-L-glutamate 5-phosphate + NADPH + H+ (R03443, EC 1.2.1.38). Catalysed by N-acetyl-gamma-glutamyl-phosphate reductase: MIT9_P2378.
(4) N-Acetyl-L-glutamate 5-semialdehyde => N-Acetylornithine. N-Acetylornithine + 2-Oxoglutarate <=> N-Acetyl-L-glutamate 5-semialdehyde + L-Glutamate (R02283, EC 2.6.1.11). Catalysed by acetylornithine/N-succinyldiaminopimelate aminotransferase: MIT9_P2151.
(5) N-Acetylornithine => L-Ornithine. N-Acetylornithine + L-Glutamate <=> L-Ornithine + N-Acetyl-L-glutamate (R02282, EC 2.3.1.35). Catalysed by glutamate N-acetyltransferase / amino-acid N-acetyltransferase: MIT9_P0350.

Reaction sequence 8:
(1) D-Ribulose 5-phosphate + Formaldehyde <=> D-arabino-Hex-3-ulose 6-phosphate (R05338, EC 4.1.2.43). Catalysed by 3-hexulose-6-phosphate synthase: MIT9_P2554.
(2) D-arabino-Hex-3-ulose 6-phosphate <=> D-Fructose 6-phosphate (R05339, EC 5.3.1.27). Catalysed by 6-phospho-3-hexuloisomerase: MIT9_P2553.
(3) D-Fructose 6-phosphate <=> D-Fructose 1,6-bisphosphate. ATP + D-Fructose 6-phosphate <=> ADP + D-Fructose 1,6-bisphosphate (R00756, EC 2.7.1.11). Catalysed by ATP-dependent phosphofructokinase / diphosphate-dependent phosphofructokinase: MIT9_P1487.
(4) D-Fructose 1,6-bisphosphate <=> D-Glyceraldehyde 3-phosphate. D-Fructose 1,6-bisphosphate <=> Glycerone phosphate + D-Glyceraldehyde 3-phosphate (R01068, EC 4.1.2.13). Catalysed by fructose-bisphosphate aldolase, class II: MIT9_P2134, MIT9_P2135.

Reaction sequence 9:
(1) Pyruvate => (R)-2-Methylmalate. Acetyl-CoA + Pyruvate + H2O <=> (R)-2-Methylmalate + CoA (R07399, EC 2.3.3.21). Catalysed by (R)-citramalate synthase: MIT9_P2352.
(2) (R)-2-Methylmalate => 2-Methylmaleate. (R)-2-Methylmalate <=> 2-Methylmaleate + H2O (R03896, EC 4.2.1.35). Catalysed by 3-isopropylmalate/(R)-2-methylmalate dehydratase large subunit: MIT9_P1153; 3-isopropylmalate/(R)-2-methylmalate dehydratase small subunit: MIT9_P1154.
(3) 2-Methylmaleate => D-erythro-3-Methylmalate. 2-Methylmaleate + H2O <=> D-erythro-3-Methylmalate (R03898, EC 4.2.1.35). Catalysed by 3-isopropylmalate/(R)-2-methylmalate dehydratase large subunit: MIT9_P1153; 3-isopropylmalate/(R)-2-methylmalate dehydratase small subunit: MIT9_P1154.
(4) D-erythro-3-Methylmalate => 2-Oxobutanoate. 2-Oxobutanoate + CO2 + NADH + H+ <=> D-erythro-3-Methylmalate + NAD+ (R00994, EC 1.1.1.85). Catalysed by 3-isopropylmalate dehydrogenase: MIT9_P1155.

Reaction sequence 10:
(1) 3-Phospho-D-glycerate <=> 3-Phosphonooxypyruvate. 3-Phospho-D-glycerate + NAD+ <=> 3-Phosphonooxypyruvate + NADH + H+ (R01513, EC 1.1.1.95). Catalysed by D-3-phosphoglycerate dehydrogenase / 2-oxoglutarate reductase: MIT9_P1143.
(2) 3-Phosphonooxypyruvate <=> O-Phospho-L-serine. O-Phospho-L-serine + 2-Oxoglutarate <=> 3-Phosphonooxypyruvate + L-Glutamate (R04173, EC 2.6.1.52). Catalysed by phosphoserine aminotransferase: MIT9_P1142.
(3) O-Phospho-L-serine => L-Serine. O-Phospho-L-serine + H2O <=> L-Serine + Orthophosphate (R00582, EC 3.1.3.3). Catalysed by phosphoserine phosphatase: MIT9_P0467.

Reaction sequence 11:
(1) Oxaloacetate + Acetyl-CoA => Citrate. Citrate + CoA <=> Acetyl-CoA + H2O + Oxaloacetate (R00351, EC 2.3.3.1). Catalysed by citrate synthase: MIT9_P2104, MIT9_P2166.
(2) Citrate => Isocitrate. Citrate <=> cis-Aconitate + H2O (R01325, EC 4.2.1.3). Catalysed by aconitate hydratase: MIT9_P1633. Then: Isocitrate <=> cis-Aconitate + H2O (R01900, EC 4.2.1.3). Catalysed by aconitate hydratase: MIT9_P1633. Alternatively: Citrate <=> Isocitrate (R01324, EC 4.2.1.3). Catalysed by aconitate hydratase: MIT9_P1633.
(3) Isocitrate => 2-Oxoglutarate. Isocitrate + NAD+ <=> 2-Oxoglutarate + CO2 + NADH + H+ (R00709, EC 1.1.1.41). Catalysed by isocitrate dehydrogenase (NAD+): MIT9_P1292.

Reaction sequence 12:
(1) L-Glutamate => L-Glutamyl 5-phosphate. ATP + L-Glutamate <=> ADP + L-Glutamyl 5-phosphate (R00239, EC 2.7.2.11). Catalysed by glutamate 5-kinase: MIT9_P0667.
(2) L-Glutamyl 5-phosphate => L-Glutamate 5-semialdehyde. L-Glutamate 5-semialdehyde + Orthophosphate + NADP+ <=> L-Glutamyl 5-phosphate + NADPH + H+ (R03313, EC 1.2.1.41). Catalysed by glutamate-5-semialdehyde dehydrogenase: MIT9_P2299.
(3) L-Glutamate 5-semialdehyde => (S)-1-Pyrroline-5-carboxylate. L-Glutamate 5-semialdehyde <=> (S)-1-Pyrroline-5-carboxylate + H2O (R03314). Non-enzymatic.
(4) (S)-1-Pyrroline-5-carboxylate => L-Proline. L-Proline + NADP+ <=> (S)-1-Pyrroline-5-carboxylate + NADPH + H+ (R01251, EC 1.5.1.2). Catalysed by pyrroline-5-carboxylate reductase: MIT9_P2114.

Reaction sequence 13:
(1) Carbamoyl phosphate + L-Ornithine => L-Citrulline. Carbamoyl phosphate + L-Ornithine <=> Orthophosphate + L-Citrulline (R01398, EC 2.1.3.3). Catalysed by ornithine carbamoyltransferase: MIT9_P2152.
(2) L-Citrulline + L-Aspartate => N-(L-Arginino)succinate. ATP + L-Citrulline + L-Aspartate <=> AMP + Diphosphate + N-(L-Arginino)succinate (R01954, EC 6.3.4.5). Catalysed by argininosuccinate synthase: MIT9_P1313.
(3) N-(L-Arginino)succinate => L-Arginine + Fumarate. N-(L-Arginino)succinate <=> Fumarate + L-Arginine (R01086, EC 4.3.2.1). Catalysed by argininosuccinate lyase: MIT9_P0861.

Reaction sequence 14 (genes listed for only part of it):
(1) L-Aspartate => 4-Phospho-L-aspartate. Reaction R00480 (MIT9_P0482), as in step 1 of reaction sequence 2.
(2) 4-Phospho-L-aspartate => L-Aspartate 4-semialdehyde. Reaction R02291 (MIT9_P1156), as in step 2 of reaction sequence 2.
(3) L-Aspartate 4-semialdehyde => L-Homoserine. L-Homoserine + NAD+ <=> L-Aspartate 4-semialdehyde + NADH + H+ (R01773, EC 1.1.1.3). Catalysed by homoserine dehydrogenase: MIT9_P2174. Alternatively: L-Homoserine + NADP+ <=> L-Aspartate 4-semialdehyde + NADPH + H+ (R01775, EC 1.1.1.3). Catalysed by homoserine dehydrogenase: MIT9_P2174.
(4) L-Homoserine => O-Succinyl-L-homoserine. Succinyl-CoA + L-Homoserine <=> CoA + O-Succinyl-L-homoserine (R01777, EC 2.3.1.46). Catalysed by homoserine O-succinyltransferase/O-acetyltransferase: MIT9_P2370.
(5) O-Succinyl-L-homoserine => L-Cystathionine. Reaction R03260. No gene is listed for this step.
(6) From the product of step 3: L-Homoserine => O-Phospho-L-homoserine. Reaction R01771. No gene is listed for this step.
(7) O-Phospho-L-homoserine => L-Cystathionine. Reaction R13363. No gene is listed for this step.
(8) L-Cystathionine => L-Homocysteine. Reaction R01286. No gene is listed for this step.
(9) L-Homocysteine => L-Methionine. 5-Methyltetrahydrofolate + L-Homocysteine <=> Tetrahydrofolate + L-Methionine (R00946, EC 2.1.1.13). Catalysed by 5-methyltetrahydrofolate--homocysteine methyltransferase: MIT9_P0276. Alternatively: 5-Methyltetrahydropteroyltri-L-glutamate + L-Homocysteine <=> Tetrahydropteroyltri-L-glutamate + L-Methionine (R04405, EC 2.1.1.14). Catalysed by 5-methyltetrahydropteroyltriglutamate--homocysteine methyltransferase: MIT9_P1199.

Reaction sequence 15 (genes listed for only part of it):
(1) D-Fructose 6-phosphate + D-Glyceraldehyde 3-phosphate <=> D-Erythrose 4-phosphate + D-Xylulose 5-phosphate (R01067, EC 2.2.1.1). Catalysed by transketolase: MIT9_P2136.
(2) D-Erythrose 4-phosphate + D-Fructose 6-phosphate <=> Sedoheptulose 7-phosphate + D-Glyceraldehyde 3-phosphate. Reaction R08575. No gene is listed for this step.
(3) Sedoheptulose 7-phosphate + D-Glyceraldehyde 3-phosphate <=> D-Ribose 5-phosphate + D-Xylulose 5-phosphate (R01641, EC 2.2.1.1). Catalysed by transketolase: MIT9_P2136.
(4) D-Xylulose 5-phosphate <=> D-Ribulose 5-phosphate. D-Ribulose 5-phosphate <=> D-Xylulose 5-phosphate (R01529, EC 5.1.3.1). Catalysed by ribulose-phosphate 3-epimerase: MIT9_P0835, MIT9_P1259.
(5) D-Ribulose 5-phosphate <=> D-Ribose 5-phosphate. D-Ribose 5-phosphate <=> D-Ribulose 5-phosphate (R01056, EC 5.3.1.6). Catalysed by ribose 5-phosphate isomerase A: MIT9_P0662, MIT9_P1520.

Reaction sequence 16:
(1) Chorismate <=> Prephenate (R01715, EC 5.4.99.5). Catalysed by chorismate mutase / prephenate dehydratase: MIT9_P1144.
(2) Prephenate => 3-(4-Hydroxyphenyl)pyruvate. Prephenate + NAD+ <=> 3-(4-Hydroxyphenyl)pyruvate + CO2 + NADH + H+ (R01728, EC 1.3.1.12). Catalysed by prephenate dehydrogenase: MIT9_P1146.
(3) 3-(4-Hydroxyphenyl)pyruvate => L-Tyrosine. L-Tyrosine + 2-Oxoglutarate <=> 3-(4-Hydroxyphenyl)pyruvate + L-Glutamate (R00734, EC 2.6.1.1, 2.6.1.9). Catalysed by aspartate aminotransferase: MIT9_P0821; histidinol-phosphate aminotransferase: MIT9_P1054, MIT9_P1145.

Further reactions:
- L-Methionine => S-Adenosyl-L-methionine. Orthophosphate + Diphosphate + S-Adenosyl-L-methionine <=> ATP + L-Methionine + H2O (R00177, EC 2.5.1.6). Catalysed by S-adenosylmethionine synthetase: MIT9_P0054, MIT9_P0211.
- S-Adenosyl-L-homocysteine => S-Ribosyl-L-homocysteine. S-Adenosyl-L-homocysteine + H2O <=> S-Ribosyl-L-homocysteine + Adenine (R00194, EC 3.2.2.9). Catalysed by adenosylhomocysteine nucleosidase: MIT9_P1118.
- O-Phospho-L-homoserine => L-Threonine. O-Phospho-L-homoserine + H2O <=> L-Threonine + Orthophosphate (R01466, EC 4.2.3.1). Catalysed by threonine synthase: MIT9_P2173.
- Prephenate => Phenylpyruvate. Prephenate <=> Phenylpyruvate + H2O + CO2 (R01373, EC 4.2.1.51). Catalysed by chorismate mutase / prephenate dehydratase: MIT9_P1144.
- Phenylpyruvate => L-Phenylalanine. L-Phenylalanine + 2-Oxoglutarate <=> Phenylpyruvate + L-Glutamate (R00694, EC 2.6.1.1, 2.6.1.9). Catalysed by aspartate aminotransferase: MIT9_P0821; histidinol-phosphate aminotransferase: MIT9_P1054, MIT9_P1145.
- L-Arogenate => L-Phenylalanine. L-Arogenate <=> L-Phenylalanine + H2O + CO2 (R00691, EC 4.2.1.51). Catalysed by chorismate mutase / prephenate dehydratase: MIT9_P1144.
- L-Serine => O-Acetyl-L-serine. L-Serine + Acetyl-CoA <=> O-Acetyl-L-serine + CoA (R00586, EC 2.3.1.30). Catalysed by serine O-acetyltransferase: MIT9_P1432.
- D-Ribose 5-phosphate => 5-Phospho-alpha-D-ribose 1-diphosphate. ATP + D-Ribose 5-phosphate <=> AMP + 5-Phospho-alpha-D-ribose 1-diphosphate (R01049, EC 2.7.6.1). Catalysed by ribose-phosphate pyrophosphokinase: MIT9_P0125, MIT9_P1519.
- Pyruvate => Oxaloacetate. ATP + Pyruvate + HCO3- <=> ADP + Orthophosphate + Oxaloacetate (R00344, EC 6.4.1.1). Catalysed by pyruvate carboxylase subunit A: MIT9_P2390; pyruvate carboxylase subunit B: MIT9_P2391.
- 3-Methyl-2-oxobutanoic acid => alpha-Isopropylmalate. alpha-Isopropylmalate + CoA <=> Acetyl-CoA + 3-Methyl-2-oxobutanoic acid + H2O (R01213, EC 2.3.3.13). Catalysed by 2-isopropylmalate synthase: MIT9_P0532.
- alpha-Isopropylmalate => (2R,3S)-3-Isopropylmalate. (2R,3S)-3-Isopropylmalate <=> alpha-Isopropylmalate (R10170, EC 4.2.1.33). Catalysed by 3-isopropylmalate/(R)-2-methylmalate dehydratase large subunit: MIT9_P1153; 3-isopropylmalate/(R)-2-methylmalate dehydratase small subunit: MIT9_P1154.
- (2R,3S)-3-Isopropylmalate => 4-Methyl-2-oxopentanoate. (2R,3S)-3-Isopropylmalate + NAD+ <=> 4-Methyl-2-oxopentanoate + CO2 + NADH + H+ (R10052, EC 1.1.1.85). Catalysed by 3-isopropylmalate dehydrogenase: MIT9_P1155.
- L-Aspartate <=> Oxaloacetate. L-Aspartate + 2-Oxoglutarate <=> Oxaloacetate + L-Glutamate (R00355, EC 2.6.1.1). Catalysed by aspartate aminotransferase: MIT9_P0821.
- L-Aspartate => L-Asparagine. ATP + L-Aspartate + L-Glutamine + H2O <=> AMP + Diphosphate + L-Asparagine + L-Glutamate (R00578, EC 6.3.5.4). Catalysed by asparagine synthase (glutamine-hydrolysing): MIT9_P1729, MIT9_P1733, MIT9_P1841.
- L-Glutamate => L-Glutamine. ATP + L-Glutamate + Ammonia <=> ADP + Orthophosphate + L-Glutamine (R00253, EC 6.3.1.2). Catalysed by glutamine synthetase: MIT9_P0310.
- L-Glutamine => L-Glutamate. 2 L-Glutamate + NADP+ <=> L-Glutamine + 2-Oxoglutarate + NADPH + H+ (R00114, EC 1.4.1.13). Catalysed by glutamate synthase (NADPH) small chain: MIT9_P1528.
- Glycine <=> L-Serine. 5,10-Methylenetetrahydrofolate + Glycine + H2O <=> Tetrahydrofolate + L-Serine (R00945, EC 2.1.2.1). Catalysed by glycine hydroxymethyltransferase: MIT9_P1388.
- (S)-1-Pyrroline-5-carboxylate => L-Proline. L-Proline + NAD+ <=> (S)-1-Pyrroline-5-carboxylate + NADH + H+ (R01248, EC 1.5.1.2). Catalysed by pyrroline-5-carboxylate reductase: MIT9_P2114.
- O-Acetyl-L-serine => S-Sulfo-L-cysteine. O-Acetyl-L-serine + Thiosulfate <=> S-Sulfo-L-cysteine + Acetate (R03132, EC 2.5.1.144). Catalysed by S-sulfo-L-cysteine synthase (O-acetyl-L-serine-dependent): MIT9_P1498.
- L-Histidinol => L-Histidine. L-Histidinol + 2 NAD+ + H2O <=> L-Histidine + 2 NADH + 2 H+ (R01158, EC 1.1.1.23). Catalysed by histidinol dehydrogenase: MIT9_P1055.
- L-Leucine <=> 4-Methyl-2-oxopentanoate. L-Leucine + 2-Oxoglutarate <=> 4-Methyl-2-oxopentanoate + L-Glutamate (R01090, EC 2.6.1.42). Catalysed by branched-chain amino acid aminotransferase: MIT9_P1559.

Name of this pathway: Biosynthesis of amino acids - Methylomarinovum caldicuralii
KEGG pathway mcau01230
Class: Pathway map

This map presents a modular architecture of the biosynthesis pathways of twenty amino acids, which may be viewed as consisting of the core part and its extensions. The core part is the KEGG module for conversion of three-carbon compounds from glyceraldehyde-3P to pyruvate, together with the pathways around serine and glycine. This KEGG module is the most conserved one in the KEGG MODULE database and is found in almost all the completely sequenced genomes. The extensions are the pathways containing the reaction modules RM001, RM033, RM032, and RM002 for biosynthesis of branched-chain amino acids (left) and basic amino acids (bottom), and the pathways for biosynthesis of histidine and aromatic amino acids (top right). It is interesting to note that the so-called essential amino acids that cannot be synthesized in human and other organisms generally appear in these extensions. Furthermore, the bottom extension of basic amino acids appears to be most divergent containing multiple pathways for lysine biosynthesis and multiple gene sets for arginine biosynthesis.

Modules complete in this genome:
- Valine/isoleucine biosynthesis, pyruvate => valine / 2-oxobutanoate => isoleucine (M00019)
- Serine biosynthesis, glycerate-3P => serine (M00020)
- Shikimate pathway, phosphoenolpyruvate + erythrose-4P => chorismate (M00022)
- Tryptophan biosynthesis, chorismate => tryptophan (M00023)
- Histidine biosynthesis, PRPP => histidine (M00026)
- Ornithine biosynthesis, glutamate => ornithine (M00028)
- Formaldehyde assimilation, ribulose monophosphate pathway (M00345)
- Citrate cycle, first carbon oxidation, oxaloacetate => 2-oxoglutarate (M00010)
- Glycolysis, core module involving three-carbon compounds (M00002)
- PRPP biosynthesis, ribose-5P => PRPP (M00005)
- Proline biosynthesis, glutamate => proline (M00015)
- Lysine biosynthesis, succinyl-DAP pathway, aspartate => lysine (M00016)
- Isoleucine biosynthesis, pyruvate => 2-oxobutanoate (M00535)
- Pentose phosphate pathway, archaea, fructose-6P => ribose-5P (M00580)
- Leucine biosynthesis, 2-oxoisovalerate => 2-oxoisocaproate (M00432)
- Arginine biosynthesis, ornithine => arginine (M00844)
